One subsystem of PlantCoreMetabolism v2.0.0 (cropsinsilico/tissue-specific-FBA-models), a genome-scale metabolic model of an organism or community that the file does not name: 4 reactions.

- 6 Reduced_ferredoxins + Nitrite + 8 H+ → NH3 + 6 Oxidized_ferredoxins + 2 H2O in the plastid. FERREDOXIN--NITRITE-REDUCTASE-RXN:Ferredoxin--nitrite reductase (EC 1.7.7.1), no gene assigned.
- 0.35 aATP + L-Glutamate + NH3 + 0.65 ATP → L-Glutamine + 0.3 aPi + 0.55 H+ + 0.7 Pi + 0.5 ADP + 0.5 aADP in the cytoplasm. GLUTAMINESYN-RXN:Glutamate--ammonia ligase (EC 6.3.1.2), no gene assigned.
- 0.1 aATP + L-Glutamate + 0.9 ATP + NH3 → 0.9 H+ + 0.2 aADP + 0.8 ADP + L-Glutamine + Pi in the mitochondrion. GLUTAMINESYN-RXN:Glutamate--ammonia ligase (EC 6.3.1.2), no gene assigned.
- NH3 + 0.1 aATP + L-Glutamate + 0.9 ATP → L-Glutamine + 0.2 aADP + 0.8 ADP + 0.9 H+ + Pi in the plastid. GLUTAMINESYN-RXN:Glutamate--ammonia ligase (EC 6.3.1.2), no gene assigned.

Subsystem: nitratereductionVI(assimilatory)